Organism: Saccharomyces cerevisiae S288C
Source: YMDB

Reactions of these enzymes among the pathway's metabolites
1. PA(10:0/16:0) + Hydrogen Ion + Cytidine triphosphate => Pyrophosphate + CDP-DG(10:0/16:0); enzyme: Phosphatidate cytidylyltransferase (CDS1), Phosphatidate cytidylyltransferase, mitochondrial (TAM41)
2. CDP-DG(10:0/16:0) + Glycerol 3-phosphate => PGP(16:0/16:0) + Hydrogen Ion + Cytidine monophosphate; enzyme: CDP-diacylglycerol--glycerol-3-phosphate 3-phosphatidyltransferase (PGS1)
3. PGP(16:0/16:0) + water => phosphate + PG(16:0/16:0); enzyme: Phosphatidylglycerophosphatase GEP4, mitochondrial (GEP4)
4. PG(16:0/16:0) + CDP-DG(20:1(13Z)/22:1(9Z)) => Cytidine monophosphate + Hydrogen Ion + CL(10:0/16:0/20:1(13Z)/22:1(9Z)); enzyme: Cardiolipin synthase (CRD1)
5. CL(10:0/16:0/20:1(13Z)/22:1(9Z)) => 1-MLCL(0:0/10:0/16:0/20:1(13Z)); enzyme: Cld1p (N1P9W4)
6. 2-MLCL(16:0/16:0/16:0/0:0) => CL(10:0/16:0/20:1(13Z)/22:1(9Z)); enzyme: Taz1p (N1NWI7)

Proteins
Probable 1-acyl-sn-glycerol-3-phosphate acyltransferase (SLC1, YDL052C, P33333); Glycerol-3-phosphate O-acyltransferase 1 (GPT1, YBL011W, P32784); Glycerol-3-phosphate O-acyltransferase 2 (GPT2, YKR067W, P36148); Lysophospholipid acyltransferase (ALE1, YOR175C, Q08548); CDP-diacylglycerol--glycerol-3-phosphate 3-phosphatidyltransferase (PGS1, YCL004W, P25578); Phosphatidate cytidylyltransferase (CDS1, YBR029C, P38221); Cardiolipin synthase (CRD1, YDL142C, Q07560); Lipase 5 (TGL5, YOR081C, Q12043); Lipase 4 (TGL4, YKR089C, P36165); Phosphatidylglycerophosphatase GEP4, mitochondrial (GEP4, YHR100C, P38812); Taz1p (N1NWI7); Cld1p (N1P9W4); Mitochondrial distribution and morphology protein 35 (MDM35, YKL053C-A, O60200); Mitochondrial distribution and morphology protein 10 (MDM10, YAL010C, P18409); Maintenance of mitochondrial morphology protein 1 (MMM1, YLL006W, P41800); Mitochondrial distribution and morphology protein 34 (MDM34, YGL219C, P53083); Phosphatidate cytidylyltransferase, mitochondrial (TAM41, YGR046W, P53230); Protein UPS1, mitochondrial (UPS1, YLR193C, Q05776); Lysophosphatidic acid:oleoyl-CoA acyltransferase 1 (LOA1, YPR139C, Q06508); Mitochondrial distribution and morphology protein 12 (MDM12, YOL009C, Q92328)

Metabolites
Coenzyme A; Glycerol 3-phosphate; Pyrophosphate; LPA(16:0/0:0); Cytidine triphosphate; Palmityl-CoA; Dihydroxyacetone phosphate; Cytidine monophosphate; NADPH; NADP; hexadec-2-enoyl-CoA; palmitoyl-CoA; hydron; water; phosphate; PA(16:0/16:1(9Z)); CL(10:0/16:0/20:1(13Z)/22:1(9Z)); 1-MLCL(0:0/10:0/16:0/20:1(13Z)); 2-MLCL(16:0/16:0/16:0/0:0); CDP-DG(10:0/16:0); CDP-DG(20:1(13Z)/22:1(9Z)); PA(10:0/16:0); PGP(16:0/16:0); PG(16:0/16:0); Glycerone phosphate

Pathway: Cardiolipin Biosynthesis CL(10:0/16:0/20:1(13Z)/22:1(9Z)) (PW005300)